SRR9222150.asm1 (Gibbons-Lab/2021_microbiome_course_data): Nucleotide Metabolism
Organism: an organism or community that the file does not name
32 reactions and 12 genes.
The model file names no subsystems; reactions are grouped by the subsystem or pathway that their identifiers have in BiGG, VMH, KEGG or MetaCyc, so a group may be only a fragment of its pathway.

1. Adenylate kinase (Inorganic triphosphate) (ADK2), EC 2.7.4.3
   AMP + Inorganic triphosphate <-> ADP + Diphosphate  (cytosol)
   Genes: k141_137_5

2. Adenylate kinase (Inorganic triphosphate) (ADK2_1)
   AMP + Inorganic triphosphate <-> ADP + Diphosphate  (cytosol)
   Genes: k141_137_5

3. NCAIR synthetase and NCAIR mutase (AIRC4)
   5-amino-1-(5-phospho-D-ribosyl)imidazole + ATP + Bicarbonate -> 5-amino-1-(5-phospho-D-ribosyl)imidazole-4-carboxylate + ADP + H+ + Phosphate  (cytosol)
   Genes: k141_66_39

4. ATP pyridoxal 5'-phosphotransferase (ATPX5P)
   ATP + Pyridoxamine -> ADP + Pyridoxamine 5'-phosphate + H+  (cytosol)
   Genes: k141_131_101

5. DTTP cytidine 5'-phosphotransferase (CDDTPP)
   Cytidine + DTTP <-> CMP + DTDP + H+  (cytosol)
   Genes: k141_136_122

6. CMP deaminase (CMPDAi), EC 3.5.4.12
   CMP + H2O + H+ -> Ammonium + UMP  (cytosol)
   Genes: k141_90_66

7. CTP synthase  NH3 (CTPS1), EC 6.3.4.2
   ATP + Ammonium + UTP -> ADP + CTP + 2 H+ + Phosphate  (cytosol)
   Genes: k141_27_28

8. Cytidine kinase (ATP) (CYTDK1_1)
   ATP + Cytidine -> ADP + CMP + H+  (cytosol)
   Genes: k141_136_122

9. Cytidine kinase (GTP) (CYTDK2_1)
   Cytidine + GTP -> CMP + GDP + H+  (cytosol)
   Genes: k141_136_122

10. Cytidylate kinase (dCMP,dGTP) (CYTK11_1)
   Cytidine + DGTP <-> CMP + DGDP + H+  (cytosol)
   Genes: k141_136_122

11. DATP cytidine 5'-phosphotransferase (DACTPP)
   Cytidine + DATP -> CMP + DADP + H+  (cytosol)
   Genes: k141_136_122

12. DATP uridine 5'-phosphotransferase (DAUPP)
   DATP + Uridine -> DADP + UMP + H+  (cytosol)
   Genes: k141_136_122

13. DCTP cytidine 5'-phosphotransferase (DCPP)
   Cytidine + DCTP -> CMP + DCDP + H+  (cytosol)
   Genes: k141_136_122

14. DGTP uridine 5'-phosphotransferase (DGUPP)
   DGTP + Uridine -> DGDP + UMP + H+  (cytosol)
   Genes: k141_136_122

15. Dihydoorotic acid dehydrogenase NAD (DHORD6)
   (S)-Dihydroorotate + Nicotinamide adenine dinucleotide -> H+ + Nicotinamide adenine dinucleotide - reduced + Orotate  (cytosol)
   Genes: k141_131_148

16. Deoxyribokinase (DRBK_1)
   ATP + Deoxyribose -> 2-Deoxy-D-ribose 5-phosphate + ADP + H+  (cytosol)
   Genes: k141_132_65

17. DTTP uridine 5'-phosphotransferase (DTUPP)
   DTTP + Uridine -> DTDP + UMP + H+  (cytosol)
   Genes: k141_136_122

18. DUTP cytidine 5'-phosphotransferase (DUCYTP)
   Cytidine + DUTP -> CMP + DUDP + H+  (cytosol)
   Genes: k141_136_122

19. DUTP uridine 5'-phosphotransferase (DUUPP)
   DUTP + Uridine -> DUDP + UMP + H+  (cytosol)
   Genes: k141_136_122

20. Glutamyl-tRNA synthetase (GLUTRS_3)
   ATP + L-Glutamate + TRNA (Glu) -> AMP + L-Glutamyl-tRNA(Glu) + Diphosphate  (cytosol)
   Genes: k141_146_175

21. 5-Methylcytosine aminohydrolase (MCSNAH), EC 3.5.4.1
   5-Methylcytosine + H2O + H+ -> Ammonium + Thymine  (cytosol)
   Genes: k141_109_111

22. Pyrimidine-nucleoside phosphorylase (cytosine) (PYNP1_1)
   Cytidine + Phosphate <-> Cytosine + Alpha-D-Ribose 1-phosphate  (cytosol)

23. Thymidine kinase (ATP:thymidine) (TMDK1_1)
   ATP + Thymidine -> ADP + DTMP + H+  (cytosol)
   Genes: k141_136_55

24. UTP cytidine 5'-phosphotransferase (UCPP)
   Cytidine + UTP -> CMP + UDP + H+  (cytosol)
   Genes: k141_136_122

25. DCTP uridine 5'-phosphotransferase (UDCTPP)
   DCTP + Uridine -> DCDP + UMP + H+  (cytosol)
   Genes: k141_136_122

26. UTP uridine 5'-phosphotransferase (UDUPP)
   Uridine + UTP -> UDP + UMP + H+  (cytosol)
   Genes: k141_136_122

27. Uridine kinase (ATP:Uridine) (URIK1_1)
   ATP + Uridine -> ADP + UMP + H+  (cytosol)
   Genes: k141_136_122

28. Uridine kinase (GTP:Uridine) (URIK2_1)
   GTP + Uridine -> GDP + UMP + H+  (cytosol)
   Genes: k141_136_122

29. Uridine kinase (ITP:Uridine) (URIK3_1)
   ITP + Uridine -> IDP + UMP + H+  (cytosol)
   Genes: k141_136_122

30. ITP cytidine 5'-phosphotransferase (UUPP)
   Cytidine + ITP -> CMP + IDP + H+  (cytosol)
   Genes: k141_231_106

31. Deoxyuridine kinase (ATP:Deoxyuridine) (DURIK1_1)
   ATP + Deoxyuridine -> ADP + DUMP + H+  (cytosol)
   Genes: k141_136_55

32. 5'-nucleotidase (dUMP) (NTD1_1)
   DUMP + H2O -> Deoxyuridine + Phosphate  (cytosol)
   Genes: k141_136_55

Genes: k141_137_5, k141_66_39, k141_131_101, k141_136_122, k141_90_66, k141_27_28, k141_131_148, k141_132_65, k141_136_55, k141_146_175, k141_109_111, k141_231_106